Path2Models BMID000000142577: Fatty acid elongation
Organism: Listeria monocytogenes SLCC2540
1 reaction and 1 gene.
The model assigns no subsystems; reactions are grouped by the KEGG pathway of their KEGG reaction, so a group may be only a fragment of its pathway. Arrows are two-way because the pipeline did not curate directions.

1. butanoyl-CoA:acetyl-CoA C-butanoyltransferase, EC 2.3.1.155, 2.3.1.16, 2.3.1.9
   CoA + 3-oxohexanoyl-CoA <=> acetyl-CoA(4-) + butanoyl-CoA  (intracellular)
   Genes: LMOSLCC2540_1492